Pyruvate metabolism in Sphingomonas phyllosphaerae
Subsystem of Sphingomonas_phyllosphaerae_5_2_SEED_model (roschlec/phdproject), a genome-scale metabolic model of Sphingomonas phyllosphaerae. It holds 9 reactions and 11 genes.
The model file names no subsystems; reactions are grouped by the subsystem or pathway that their identifiers have in BiGG, VMH, KEGG or MetaCyc, so a group may be only a fragment of its pathway.

- FAD + H+ + L-Malate <=> Oxaloacetate + FADH2 in the cytosol_0. (S)-Malate:(acceptor) oxidoreductase (EC 1.1.5.4), encoded by fig|6666666.260994.peg.1152.
- Phosphate + Oxaloacetate + H+ <=> H2O + CO2 + Phosphoenolpyruvate in the cytosol_0. phosphate oxaloacetate carboxy lyase adding phosphatephosphoenolpyruvate forming (EC 4.1.1.31), encoded by fig|6666666.260994.peg.379.
- ATP + Phosphate + Pyruvate <=> PPi + AMP + Phosphoenolpyruvate + 2 H+ in the cytosol_0. ATP pyruvate phosphate phosphotransferase (EC 2.7.9.1), encoded by fig|6666666.260994.peg.2316.
- H2O + NAD + L-Lactaldehyde <=> NADH + 2 H+ + L-Lactate in the cytosol_0. (S)-lactaldehyde:NAD+ oxidoreductase (EC 1.2.1.-, 1.2.1.21, 1.2.1.22), encoded by fig|6666666.260994.peg.945.
- 2 Cytochrome c3+ + L-Lactate <=> Pyruvate + 2 H+ + 2 Cytochrome c2+ in the cytosol_0. (S)-Lactate:ferricytochrome-c 2-oxidoreductase (EC 1.1.2.3), encoded by fig|6666666.260994.peg.989 or fig|6666666.260994.peg.366.
- H2O + Acetylphosphate => Phosphate + Acetate + H+ in the cytosol_0. Acetyl phosphate phosphohydrolase (EC 3.6.1.7), encoded by fig|6666666.260994.peg.101.
- NADP + L-Malate => NADPH + CO2 + Pyruvate in the cytosol_0. (S)-Malate:NADP+ oxidoreductase(oxaloacetate-decarboxylating) (EC 1.1.1.40), encoded by fig|6666666.260994.peg.502.
- H2O + (R)-S-Lactoylglutathione => GSH + H+ + D-Lactate in the cytosol_0. S Lactoylglutathione hydrolase (EC 3.1.2.6), encoded by fig|6666666.260994.peg.1628 or fig|6666666.260994.peg.2495.
- (R)-S-Lactoylglutathione <=> GSH + 2-Oxopropanal in the cytosol_0. S Lactoylglutathione methylglyoxal lyase isomerizing (EC 4.4.1.5), encoded by fig|6666666.260994.peg.1627.

Genes: fig|6666666.260994.peg.1152, fig|6666666.260994.peg.379, fig|6666666.260994.peg.989, fig|6666666.260994.peg.366, fig|6666666.260994.peg.945, fig|6666666.260994.peg.2316, fig|6666666.260994.peg.101, fig|6666666.260994.peg.502, fig|6666666.260994.peg.1628, fig|6666666.260994.peg.2495, fig|6666666.260994.peg.1627